Arginine biosynthesis - Francisella tularensis subsp. holarctica PHIT-FT049
KEGG pathway fto00220
Organism: Francisella tularensis subsp. holarctica PHIT-FT049 (Prokaryotes > Bacteria > other Gammaproteobacteria > Francisella)
Genes are placed on KEGG's reference pathway by orthology. The organism may not use every step.
Class: Metabolism > Amino acid metabolism

Reactions:
* Ammonia => L-Glutamine. ATP + L-Glutamate + Ammonia <=> ADP + Orthophosphate + L-Glutamine (R00253, EC 6.3.1.2). Catalysed by glutamine synthetase: X557_09725.
* L-Glutamine => Carbamoyl phosphate. 2 ATP + L-Glutamine + HCO3- + H2O <=> 2 ADP + Orthophosphate + L-Glutamate + Carbamoyl phosphate (R00575, EC 6.3.5.5). Catalysed by carbamoyl-phosphate synthase large subunit: X557_00180; carbamoyl-phosphate synthase small subunit: X557_00185.
* L-Glutamate <=> Ammonia. L-Glutamate + NADP+ + H2O <=> 2-Oxoglutarate + Ammonia + NADPH + H+ (R00248, EC 1.4.1.4). Catalysed by glutamate dehydrogenase (NADP+): X557_01430.
* L-Glutamine => Ammonia. L-Glutamine + H2O <=> L-Glutamate + Ammonia (R00256, EC 3.5.1.2, 6.3.5.5). Catalysed by glutaminase: X557_09730; carbamoyl-phosphate synthase large subunit: X557_00180; carbamoyl-phosphate synthase small subunit: X557_00185.
* 2-Oxoglutarate => L-Glutamate. L-Aspartate + 2-Oxoglutarate <=> Oxaloacetate + L-Glutamate (R00355, EC 2.6.1.1). Catalysed by aspartate aminotransferase: X557_02055, X557_04210.
